B22L (wtscott31/megasphaera-mjr8396c-gem): diethylphosphate degradation
Organism: an organism or community that the file does not name
5 reactions and 3 genes.

- H2O + Glycerone-phosphate → Phosphate + Glycerone in the cytosol. Glycerone phosphate phosphohydrolase (alkaline optimum) (EC 3.1.3.2, 3.1.3.1), encoded by NZ_CP007443_1_1474 or NZ_CP007443_1_1650 or NZ_CP007443_1_399.
- H2O + Thiamine phosphate → Phosphate + Thiamin in the cytosol. thiamin monophosphate phosphohydrolase (EC 3.1.3.2, 3.1.3.1), encoded by NZ_CP007443_1_1474 or NZ_CP007443_1_1650 or NZ_CP007443_1_399.
- H2O + 4-Nitrophenyl phosphate → Phosphate + PNP in the cytosol. 4-Nitrophenyl phosphate phosphohydrolase (EC 3.1.3.2, 3.1.3.1), encoded by NZ_CP007443_1_1474 or NZ_CP007443_1_1650 or NZ_CP007443_1_399.
- 3 H2O + 7,8-Dihydroneopterin 3'-triphosphate → 3 Phosphate + 2 H+ + Dihydroneopterin in the cytosol. 2-Amino-4-hydroxy-6-(erythro-1,2,3-trihydroxypropyl) dihydropteridine triphosphate phosphohydrolase (alkaline optimum) (EC 3.1.3.2, 3.1.3.1), encoded by NZ_CP007443_1_1474 or NZ_CP007443_1_1650 or NZ_CP007443_1_399.
- H2O + ethylphosphate → Phosphate + Ethanol in the cytosol. alkaline phosphatase (EC 3.1.3.2, 3.1.3.1), encoded by NZ_CP007443_1_1474 or NZ_CP007443_1_1650 or NZ_CP007443_1_399.